AGORA2 Pediococcus acidilactici D3, a genome-scale metabolic model of Pediococcus acidilactici D3: subsystems with one or two reactions
Reactions are grouped by the subsystem they have in other AGORA2 strains.

Benzoate degradation
1. 4-oxalocrotonate tautomerase (2HMCOXT), EC 5.3.2.6
   2-Hydroxymuconate ⇌ 4-Oxalocrotonate  (cytoplasm)
   Genes: PAD3_RS01965
2. 4-carboxymuconolactone decarboxylase (CMLDC), EC 4.1.1.44
   2-Carboxy-2,5-dihydro-5-oxofuran-2-acetate + H+ → 5-Oxo-4,5-dihydrofuran-2-acetate + CO2  (cytoplasm)
   Genes: PAD3_RS05275

Tryptophan metabolism
1. Acetyl Coenzyme A C-Acetyltransferase (ACACT1r), EC 2.3.1.9
   2 Acetyl-CoA ⇌ Acetoacetyl-CoA + CoA  (cytoplasm)
   Genes: PAD3_RS02310 or PAD3_RS02310

Nucleotide salvage pathway
1. Adenine Phosphoribosyltransferase (ADPT), EC 2.4.2.7, 2.4.2.8
   Adenine + 5-Phospho-alpha-D-ribose 1-diphosphate → AMP + Diphosphate  (cytoplasm)
   Genes: PAD3_RS03110
2. uracil phosphoribosyltransferase (UPPRT), EC 2.4.2.9
   5-Phospho-alpha-D-ribose 1-diphosphate + uracil → Diphosphate + UMP  (cytoplasm)
   Genes: (PAD3_RS02065 or PAD3_RS04010) and PAD3_RS02065

Biotin metabolism
1. biotin-carboxyl-carrier-protein:carbon-dioxide ligase (ADP-forming) (BTNCLi)
   Holocarboxylase (biotin covalent bound to Lys residue of apoC) + ATP + Bicarbonate → ADP + Carboxybiotin-carboxyl-carrier protein + H+ + phosphate  (cytoplasm)
   Genes: (PAD3_RS01675 or PAD3_RS09625) and unknown genes and (PAD3_RS09630 or PAD3_RS01685)

Vitamin B6 metabolism
1. Erythrose 4-phosphate dehydrogenase (E4PD), EC 1.2.1.72
   D-Erythrose 4-phosphate + H2O + NAD+ ⇌ 4-Phospho-D-erythronate + 2 H+ + NADH  (cytoplasm)
   Genes: PAD3_RS07670
2. Pyridoxine biosynthesis glutamine amidotransferase (PLPS), EC 2.4.2.-
   Glyceraldehyde 3-phosphate + L-glutamine + D-ribulose 5-phosphate(2-) → L-glutamate + 3 H2O + H+ + phosphate + Pyridoxal 5-phosphate  (cytoplasm)

Drug metabolism
1. Cytosine Deaminase (5-Fluorocytosine) (FCSND)
   5-Fluorocytosine + H2O + H+ → 5-Fluorouracil + Ammonium  (cytoplasm)
   Genes: 1306952.3.1795.peg

Heparan sulfate degradation
1. B-galactosidase (Lactulose) (GALASE_LACTL)
   H2O + Lactulose → D-Fructose + D-Galactose  (cytoplasm)
   Genes: 1306952.3.178_14.peg or 1306952.3.179_14.peg or 1306952.3.180_13.peg

Glutamate metabolism
1. glutamate racemase (GLUR), EC 5.1.1.3
   D-Glutamate ⇌ L-glutamate  (cytoplasm)
   Genes: PAD3_RS03660
2. Glutamine Synthetase (GLNS), EC 6.3.1.2
   ATP + L-glutamate + Ammonium → ADP + L-glutamine + H+ + phosphate  (cytoplasm)
   Genes: PAD3_RS01380

tRNA Charging
1. Glutamyl-tRNA synthetase (GLUTRS), EC 6.1.1.17
   ATP + L-glutamate + tRNA (Glu) → AMP + L-Glutamyl-tRNA(Glu) + Diphosphate  (cytoplasm)
   Genes: PAD3_RS00200

Tetrahydrobiopterin metabolism
1. GTP Cyclohydrolase I (GTPCI), EC 3.5.4.16
   GTP + H2O → 7,8-dihydroneopterin 3-triphosphate(4-) + Formate + H+  (cytoplasm)
   Genes: PAD3_RS02180

Miscellaneous
1. Carboxylic Acid Dissociation (H2CO3D), EC 4.2.1.1
   CO2 + H2O ⇌ H+ + Bicarbonate  (cytoplasm)
   Genes: PAD3_RS02740

Lysine metabolism
1. L-2-Amino-6-oxopimelate conversion to 2,3,4,5-Tetrahydrodipicolinate (spontaneous) (L2A6ODs)
   L-2-Amino-6-oxopimelate → H2O + H+ + 2,3,4,5-Tetrahydrodipicolinate  (cytoplasm)

Oxidative phosphorylation
1. Inorganic Diphosphatase (PPA), EC 3.6.1.1
   H2O + Diphosphate → H+ + 2 phosphate  (cytoplasm)
   Genes: PAD3_RS02225

Propanoate metabolism
1. Phosphate acetyltransferase (PTA2), EC 2.3.1.8
   phosphate + Propanoyl-CoA → CoA + Propanoyl phosphate  (cytoplasm)
   Genes: PAD3_RS08525
2. Propionate kinase (PPAKr), EC 2.7.2.1
   ADP + Propanoyl phosphate ⇌ ATP + Propionate  (cytoplasm)
   Genes: PAD3_RS08530

Lipoate metabolism
1. RE1944 (RE1944C), EC 2.3.1.65
   ATP + Lipoate ⇌ lipoyl-AMP(1-) + Diphosphate  (cytoplasm)
   Genes: PAD3_RS05710

Nucleotide sugar metabolism
1. DTDPglucose 4, 6-Dehydratase (TDPGDH), EC 4.2.1.46
   dTDP-glucose(2-) → dTDP-4-dehydro-6-deoxy-alpha-D-glucose(2-) + H2O  (cytoplasm)
   Genes: PAD3_RS02690

ROS detoxification
1. hydrogen peroxide reductase (thioredoxin) (THIORDXi), EC 1.11.1.7
   Hydrogen peroxide + Reduced thioredoxin → 2 H2O + Oxidized thioredoxin  (cytoplasm)
   Genes: PAD3_RS03670 or PAD3_RS08300
2. Hydrogen-Peroxide:Hydrogen-Peroxide Oxidoreductase Ec:1.11.1.6 (r0010)
   2 Hydrogen peroxide → 2 H2O + O2  (cytoplasm)
   Genes: PAD3_RS03080

Others
1. Peptide-methionine thioredoxin-disulfide S-oxidoreductase (TRDOXOX)
   H2O + Peptide-L-methionine + Oxidized thioredoxin ⇌ Peptide-L-methionine (R)-S-oxide + Reduced thioredoxin  (cytoplasm)
   Genes: PAD3_RS02205

Sulfur metabolism
1. Thioredoxin reductase (EC 1.8.1.9) (TRDRr)
   H+ + NADPH + Oxidized thioredoxin ⇌ NADP+ + Reduced thioredoxin  (cytoplasm)
   Genes: PAD3_RS08335 or PAD3_RS00565

Tyrosine metabolism
1. Tyrosine Transaminase (TYRTA), EC 2.6.1.1, 2.6.1.5, 2.6.1.57, 2.6.1.9
   2-Oxoglutarate + L-tyrosine ⇌ 3-(4-hydroxyphenyl)pyruvate + L-glutamate  (cytoplasm)
   Genes: PAD3_RS02685

Unassigned
1. ATP:(R)-Glycerate 3-Phosphotransferase Ec:2.7.1.31 (r0339)
   ATP + D-glycerate → 3-Phospho-D-glycerate + ADP + H+  (cytoplasm)
   Genes: PAD3_RS07920 or PAD3_RS02210